iJO1366b (jarlemag/Metabolic-network-analysis): Lipopolysaccharide Biosynthesis / Recycling
Organism: Escherichia coli str. K-12 substr. MG1655
71 reactions and 56 genes.

- Undecaprenyl-diphospho N-acetylglucosamine-N-acetylmannosaminuronate-N-acetamido-4,6-dideoxy-D-galactose [cytoplasm] -> Undecaprenyl-diphospho N-acetylglucosamine-N-acetylmannosaminuronate-N-acetamido-4,6-dideoxy-D-galactose [periplasm]. enterobacterial common antigen transferase (flippase, cytoplasm to periplasm), encoded by wzxE.
- 2 Undecaprenyl-diphospho N-acetylglucosamine-N-acetylmannosaminuronate-N-acetamido-4,6-dideoxy-D-galactose -> (enterobacterial common antigen)x2 undecaprenyl-diphosphate + H+ + Undecaprenyl diphosphate in the periplasm. enterobacterial common antigen polymerase (periplasm), encoded by wzyE and wzzE.
- (enterobacterial common antigen)x2 undecaprenyl-diphosphate + Undecaprenyl-diphospho N-acetylglucosamine-N-acetylmannosaminuronate-N-acetamido-4,6-dideoxy-D-galactose -> (enterobacterial common antigen)x3 undecaprenyl-diphosphate + H+ + Undecaprenyl diphosphate in the periplasm. enterobacterial common antigen polymerase (periplasm), encoded by wzyE and wzzE.
- (enterobacterial common antigen)x3 undecaprenyl-diphosphate + Undecaprenyl-diphospho N-acetylglucosamine-N-acetylmannosaminuronate-N-acetamido-4,6-dideoxy-D-galactose -> (enterobacterial common antigen)x4 undecaprenyl-diphosphate + H+ + Undecaprenyl diphosphate in the periplasm. enterobacterial common antigen polymerase (periplasm), encoded by wzyE and wzzE.
- core oligosaccharide lipid A + (enterobacterial common antigen)x4 undecaprenyl-diphosphate -> (enterobacterial common antigen)x4 core oligosaccharide lipid A + H+ + Undecaprenyl diphosphate in the periplasm. enterobacterial common antigen (x4) O-antigen ligase (periplasm), encoded by waaL.
- ATP [cytoplasm] + H2O [cytoplasm] + (enterobacterial common antigen)x4 core oligosaccharide lipid A [periplasm] -> ADP [cytoplasm] + H+ [cytoplasm] + Phosphate [cytoplasm] + (enterobacterial common antigen)x4 core oligosaccharide lipid A [extracellular]. enterobacterial common antigen (x4) core oligosaccharide lipid A transport via ABC system (periplasm to extracellular), encoded by lptA and lptB and lptC and lptF and lptG.
- core oligosaccharide lipid A + Undecaprenyl diphosphate -> core oligosaccharide lipid A diphosphate + Undecaprenyl phosphate in the periplasm. Lipid A core kinase (periplasm), encoded by lpxT.
- ATP [cytoplasm] + H2O [cytoplasm] + core oligosaccharide lipid A diphosphate [periplasm] -> ADP [cytoplasm] + H+ [cytoplasm] + Phosphate [cytoplasm] + core oligosaccharide lipid A diphosphate [extracellular]. core oligosaccharide lipid A diphosphate transport via ABC system (periplasm to extracellular), encoded by lptA and lptB and lptC and lptF and lptG.
- Undecaprenyl phosphate [periplasm] -> Undecaprenyl phosphate [cytoplasm]. undecaprenyl phosphate transport (cytoplasm to periplasm), no gene assigned.
- Undecaprenyl phosphate + uridine 5''-diphospho-{beta}-4-deoxy-4-formamido-L-arabinose -> undecaprenyl phosphate-4-amino-4-formyl-L-arabinose + UDP in the cytoplasm. undecaprenyl phosphate-L-Ara4FN transferase, encoded by arnC.
- H2O + undecaprenyl phosphate-4-amino-4-formyl-L-arabinose -> Formate + undecaprenyl phosphate-4-amino-4-deoxy-L-arabinose in the cytoplasm. undecaprenyl phosphate-L-Ara4FN formylase, encoded by arnD.
- undecaprenyl phosphate-4-amino-4-deoxy-L-arabinose [cytoplasm] -> undecaprenyl phosphate-4-amino-4-deoxy-L-arabinose [periplasm]. transport (cytoplasm to periplasm), encoded by arnE and arnF.
- core oligosaccharide lipid A + undecaprenyl phosphate-4-amino-4-deoxy-L-arabinose -> 4-Amino-4-deoxy-L-arabinose modified core oligosaccharide lipid A + Undecaprenyl phosphate in the periplasm. 4-amino-4-deoxy-L-arabinotransferase (LPS lipid A modification, periplasmic face of membrane)), encoded by arnT.
- ATP [cytoplasm] + H2O [cytoplasm] + 4-Amino-4-deoxy-L-arabinose modified core oligosaccharide lipid A [periplasm] -> ADP [cytoplasm] + H+ [cytoplasm] + Phosphate [cytoplasm] + 4-Amino-4-deoxy-L-arabinose modified core oligosaccharide lipid A [extracellular]. arabinose modified core oligosaccharide lipid A transport via ABC system (periplasm to extracellular), encoded by lptA and lptB and lptC and lptF and lptG.
- ATP [cytoplasm] + H2O [cytoplasm] + KDO(2)-lipid IV(A) [periplasm] -> ADP [cytoplasm] + H+ [cytoplasm] + Phosphate [cytoplasm] + KDO(2)-lipid IV(A) [extracellular]. KDO(2)-lipid IV A transport via ABC system (periplasm to extracellular), encoded by lptA and lptB and lptC and lptF and lptG.
- D-Arabinose 5-phosphate + H2O + Phosphoenolpyruvate -> 3-Deoxy-D-manno-octulosonate 8-phosphate + Phosphate in the cytoplasm. 3-deoxy -D-manno-octulosonic -acid 8-phosphate synthase (EC 4.1.2.16), encoded by kdsA.
- H2O + 3-Deoxy-D-manno-octulosonate 8-phosphate -> 3-Deoxy-D-manno-2-octulosonate + Phosphate in the cytoplasm. 3-deoxy-manno-octulosonate-8-phosphatase (EC 3.1.3.45), encoded by kdsC.
- CTP + 3-Deoxy-D-manno-2-octulosonate -> CMP-3-deoxy-D-manno-octulosonate + Diphosphate in the cytoplasm. 3-deoxy-manno-octulosonate cytidylyltransferase (EC 2.7.7.38), encoded by kdsB.
- CMP-3-deoxy-D-manno-octulosonate + 2,3,2'3'-Tetrakis(beta-hydroxymyristoyl)-D-glucosaminyl-1,6-beta-D-glucosamine 1,4'-bisphosphate -> CMP + H+ + KDO-lipid IV(A) in the cytoplasm. 3-deoxy-D-manno-octulosonic acid transferase (EC 2.4.99.12), encoded by waaA.
- CMP-3-deoxy-D-manno-octulosonate + KDO-lipid IV(A) -> CMP + H+ + KDO(2)-lipid IV(A) in the cytoplasm. 3-deoxy-D-manno-octulosonic acid transferase (EC 2.4.99.13), encoded by waaA.
- Dodecanoyl-ACP (n-C12:0ACP) + KDO(2)-lipid IV(A) -> acyl carrier protein + KDO(2)-lipid IV(A) with laurate in the cytoplasm. Endotoxin Synthesis (lauroyl transferase) (EC 2.3.1.241), encoded by lpxL.
- (R)-3-Hydroxytetradecanoyl-[acyl-carrier protein] + UDP-N-acetyl-D-glucosamine <-> acyl carrier protein + UDP-3-O-(3-hydroxytetradecanoyl)-N-acetylglucosamine in the cytoplasm. UDP-N-acetylglucosamine acyltransferase (EC 2.3.1.129), encoded by acpP and lpxA.
- H2O + UDP-3-O-(3-hydroxytetradecanoyl)-N-acetylglucosamine -> Acetate + UDP-3-O-(3-hydroxytetradecanoyl)-D-glucosamine in the cytoplasm. UDP-3-O-acetylglucosamine deacetylase (EC 3.5.1.108), encoded by lpxC.
- (R)-3-Hydroxytetradecanoyl-[acyl-carrier protein] + UDP-3-O-(3-hydroxytetradecanoyl)-D-glucosamine -> acyl carrier protein + H+ + UDP-2,3-bis(3-hydroxytetradecanoyl)glucosamine in the cytoplasm. UDP-3-O-(3-hydroxymyristoyl)glucosamine acyltransferase (EC 2.3.1.191), encoded by lpxD.
- 2,3-Bis(3-hydroxytetradecanoyl)-beta-D-glucosaminyl 1-phosphate + UDP-2,3-bis(3-hydroxytetradecanoyl)glucosamine -> H+ + Lipid A Disaccharide + UDP in the cytoplasm. Lipid A disaccaride synthase (EC 2.4.1.182), encoded by lpxB.
- ATP + Lipid A Disaccharide -> ADP + H+ + 2,3,2'3'-Tetrakis(beta-hydroxymyristoyl)-D-glucosaminyl-1,6-beta-D-glucosamine 1,4'-bisphosphate in the cytoplasm. Tetraacyldisaccharide 4'kinase (EC 2.7.1.130), encoded by lpxK.
- H2O + UDP-2,3-bis(3-hydroxytetradecanoyl)glucosamine -> 2 H+ + 2,3-Bis(3-hydroxytetradecanoyl)-beta-D-glucosaminyl 1-phosphate + UMP in the cytoplasm. UDP-sugar hydrolase (EC 3.6.1.54), encoded by lpxH.
- KDO(2)-lipid IV(A) with laurate + Myristoyl-ACP (n-C14:0ACP) -> acyl carrier protein + KDO(2)-lipid (A) in the cytoplasm. Endotoxin Synthesis (myristoyl transferase) (EC 2.3.1.243), encoded by lpxM.
- ADP-L-glycero-D-manno-heptose + KDO(2)-lipid (A) -> ADP + H+ + heptosyl-kdo2-lipidA in the cytoplasm. heptosyltransferase I (LPS core synthesis) (EC 2.4), encoded by waaC.
- ADP-L-glycero-D-manno-heptose + heptosyl-kdo2-lipidA -> ADP + H+ + heptosyl-heptosyl-kdo2-lipidA in the cytoplasm. heptosyltransferase II (LPS core synthesis) (EC 2), encoded by waaF.
- ATP + heptosyl-heptosyl-kdo2-lipidA -> ADP + H+ + phospho-heptosyl-heptosyl-kdo2-lipidA in the cytoplasm. LPS heptose kinase I (LPS core synthesis), encoded by waaP.
- ADP-L-glycero-D-manno-heptose + phospho-heptosyl-heptosyl-kdo2-lipidA -> ADP + H+ + heptosyl-phospho-heptosyl-heptosyl-kdo2-lipidA in the cytoplasm. heptosyltransferase III (LPS core synthesis), encoded by waaQ.
- ATP + heptosyl-phospho-heptosyl-heptosyl-kdo2-lipidA -> ADP + H+ + phospho-heptosyl-phospho-heptosyl-heptosyl-kdo2-lipidA in the cytoplasm. LPS heptose kinase II (LPS core synthesis), encoded by waaY.
- CMP-3-deoxy-D-manno-octulosonate + phospho-heptosyl-phospho-heptosyl-heptosyl-kdo2-lipidA -> CMP + H+ + kdo-phospho-heptosyl-phospho-heptosyl-heptosyl-kdo2-lipidA in the cytoplasm. 3-deoxy-D-manno-octulosonic acid transferase III (LPS core biosynthesis), encoded by waaZ.
- dTDP-L-rhamnose + kdo-phospho-heptosyl-phospho-heptosyl-heptosyl-kdo2-lipidA -> dTDP + H+ + inner core oligosaccharide lipid A (E coli) in the cytoplasm. rhamnosyltransferase I (LPS core biosynthesis), encoded by waaS.
- inner core oligosaccharide lipid A (E coli) + UDPglucose -> glucosyl-inner core oligosaccharide lipid A + H+ + UDP in the cytoplasm. glucosyltransferase I (LPS core synthesis), encoded by waaG.
- glucosyl-inner core oligosaccharide lipid A + UDPglucose -> galactosyl-glucosyl-inner core oligosaccharide lipid A + H+ + UDP in the cytoplasm. galactosyltransferase I (LPS core synthesis), encoded by waaB.
- galactosyl-glucosyl-inner core oligosaccharide lipid A + UDPglucose -> glucosyl-galactosyl-glucosyl-inner core oligosaccharide lipid A + H+ + UDP in the cytoplasm. glucosyltransferase II (LPS core synthesis), encoded by waaO.
- glucosyl-galactosyl-glucosyl-inner core oligosaccharide lipid A + UDPglucose -> glucosyl-glucosyl-galactosyl-glucosyl-inner core oligosaccharide lipid A + H+ + UDP in the cytoplasm. glucosyltransferase III (LPS core synthesis), encoded by waaJ.
- ADP-L-glycero-D-manno-heptose + glucosyl-glucosyl-galactosyl-glucosyl-inner core oligosaccharide lipid A -> ADP + core oligosaccharide lipid A + H+ in the cytoplasm. heptosyltransferase IV (LPS core synthesis) (EC 2.4.1.56), encoded by waaU.
- ATP [cytoplasm] + core oligosaccharide lipid A [cytoplasm] + H2O [cytoplasm] -> ADP [cytoplasm] + H+ [cytoplasm] + Phosphate [cytoplasm] + core oligosaccharide lipid A [periplasm]. core oligosaccharide lipid A transport via ABC system (periplasm), encoded by msbA.
- ATP [cytoplasm] + H2O [cytoplasm] + core oligosaccharide lipid A [periplasm] -> ADP [cytoplasm] + H+ [cytoplasm] + Phosphate [cytoplasm] + core oligosaccharide lipid A [extracellular]. core oligosaccharide lipid A transport via ABC system (periplasm to extracellular), encoded by lptA and lptB and lptC and lptF and lptG.
- core oligosaccharide lipid A + H+ + Hexadecanoate (n-C16:0) -> H2O + hepta-acylated core oligosaccharide lipid A (E. coli) in the extracellular. core oligosaccharide lipid A:hexadecanoate transferase (n-C16:0) (extracellular membrane), encoded by pagP.
- core oligosaccharide lipid A + (O16 antigen)x4 undecaprenyl diphosphate -> H+ + (O16 antigen)x4 core oligosaccharide lipid A + Undecaprenyl diphosphate in the periplasm. O16 anitgen (x4) ligase (periplasm), encoded by waaL.
- ATP [cytoplasm] + H2O [cytoplasm] + (O16 antigen)x4 core oligosaccharide lipid A [periplasm] -> ADP [cytoplasm] + H+ [cytoplasm] + Phosphate [cytoplasm] + (O16 antigen)x4 core oligosaccharide lipid A [extracellular]. O16 antigen (x4) core oligosaccharide lipid A transport via ABC system (periplasm to extracellular), encoded by lptA and lptB and lptC and lptF and lptG.
- ATP [cytoplasm] + H2O [cytoplasm] + KDO(2)-lipid (A) [cytoplasm] -> ADP [cytoplasm] + H+ [cytoplasm] + Phosphate [cytoplasm] + KDO(2)-lipid (A) [periplasm]. lipid A transport via ABC system (periplasm), encoded by msbA.
- ATP [cytoplasm] + H2O [cytoplasm] + KDO(2)-lipid (A) [periplasm] -> ADP [cytoplasm] + H+ [cytoplasm] + Phosphate [cytoplasm] + KDO(2)-lipid (A) [extracellular]. lipid A transport via ABC system (periplasm to extracellular), encoded by lptA and lptB and lptC and lptF and lptG.
- H+ + Hexadecanoate (n-C16:0) + KDO(2)-lipid (A) -> H2O + hepta-acylated KDO(2)-lipid (A) in the extracellular. Lipid A:hexadecanoate transferase (n-C16:0) (extracellular membrane), encoded by pagP.
- KDO(2)-lipid (A) + phosphatidylethanolamine (dihexadec-9enoyl, n-C16:1) -> 1,2-Diacyl-sn-glycerol (dihexadec-9-enoyl, n-C16:1) + phosphoethanolamine KDO(2)-lipid (A) in the periplasm. phosphoethanolamine transferase (c-C16:1), encoded by eptB.
- ATP [cytoplasm] + H2O [cytoplasm] + phosphoethanolamine KDO(2)-lipid (A) [periplasm] -> ADP [cytoplasm] + H+ [cytoplasm] + Phosphate [cytoplasm] + phosphoethanolamine KDO(2)-lipid (A) [extracellular]. phosphoethanolamine lipid A transport via ABC system (periplasm to extracellular), encoded by lptA and lptB and lptC and lptF and lptG.
- KDO(2)-lipid (A) + phosphatidylethanolamine (dioctadec-11-enoyl, n-C18:1) -> 1,2-Diacyl-sn-glycerol (dioctadec-11-enoyl, n-C18:1) + phosphoethanolamine KDO(2)-lipid (A) in the periplasm. phosphoethanolamine transferase (c-C16:1), encoded by eptB.
- cis-hexadec-9-enoyl-[acyl-carrier protein] (n-C16:1) + KDO(2)-lipid IV(A) -> acyl carrier protein + KDO(2)-lipid IV(A) with palmitoleoyl in the cytoplasm. Endotoxin Synthesis (palmitoleoyl ACP), encoded by lpxP.
- KDO(2)-lipid IV(A) with palmitoleoyl + Myristoyl-ACP (n-C14:0ACP) -> acyl carrier protein + cold adapted KDO(2)-lipid (A) in the cytoplasm. Endotoxin Synthesis (myristoyl transferase), encoded by lpxM.
- ATP [cytoplasm] + H2O [cytoplasm] + cold adapted KDO(2)-lipid (A) [cytoplasm] -> ADP [cytoplasm] + H+ [cytoplasm] + Phosphate [cytoplasm] + cold adapted KDO(2)-lipid (A) [periplasm]. lipid (cold) A transport via ABC system (periplasm), encoded by msbA.
- ATP [cytoplasm] + H2O [cytoplasm] + cold adapted KDO(2)-lipid (A) [periplasm] -> ADP [cytoplasm] + H+ [cytoplasm] + Phosphate [cytoplasm] + cold adapted KDO(2)-lipid (A) [extracellular]. cold lipid A transport via ABC system (periplasm to extracellular), encoded by lptA and lptB and lptC and lptF and lptG.
- Acetyl-CoA + rhamanosyl-N-acetylglucosamyl-undecaprenyl diphosphate -> O-acetyl-rhamanosyl-N-acetylglucosamyl-undecaprenyl diphosphate + CoA in the cytoplasm. rhamanosyl-N-acetylglucosamyl-undecaprenyl diphosphate O-acetyltransferase (LPS O16 antigen biosynthesis), encoded by wbbJ.
- O-acetyl-rhamanosyl-N-acetylglucosamyl-undecaprenyl diphosphate + UDPglucose -> glucosyl-O-acetyl-rhamanosyl-N-acetylglucosamyl-undecaprenyl diphosphate + H+ + UDP in the cytoplasm. glucosyltransferase I (LPS O16 antigen biosynthesis), encoded by wbbK.
- glucosyl-O-acetyl-rhamanosyl-N-acetylglucosamyl-undecaprenyl diphosphate + UDP-D-galacto-1,4-furanose -> galactofuranosyl-glucosyl-O-acetyl-rhamanosyl-N-acetylglucosamyl-undecaprenyl diphosphate + H+ + UDP in the cytoplasm. galactofuranosyltransferase (LPS O16 antigen biosynthesis), encoded by wbbI.
- galactofuranosyl-glucosyl-O-acetyl-rhamanosyl-N-acetylglucosamyl-undecaprenyl diphosphate + UDPglucose -> H+ + O16 antigen undecaprenyl diphosphate + UDP in the cytoplasm. glucosyltransferase II (LPS O16 antigen biosynthesis), no gene assigned.
- O16 antigen undecaprenyl diphosphate [cytoplasm] -> O16 antigen undecaprenyl diphosphate [periplasm]. O16 antigen (flippase, cytoplasm to periplasm), encoded by rfbX.
- 2 O16 antigen undecaprenyl diphosphate -> H+ + (O16 antigen)x2 undecaprenyl diphosphate + Undecaprenyl diphosphate in the periplasm. O16 antigen polymerase (periplasm), encoded by wbbH and wzzB.
- (O16 antigen)x2 undecaprenyl diphosphate + O16 antigen undecaprenyl diphosphate -> H+ + (O16 antigen)x3 undecaprenyl diphosphate + Undecaprenyl diphosphate in the periplasm. O16 antigen polymerase (periplasm), encoded by wbbH and wzzB.
- (O16 antigen)x3 undecaprenyl diphosphate + O16 antigen undecaprenyl diphosphate -> H+ + (O16 antigen)x4 undecaprenyl diphosphate + Undecaprenyl diphosphate in the periplasm. O16 antigen polymerase (periplasm), encoded by wbbH and wzzB.
- Sedoheptulose 7-phosphate -> D-Glycero-D-manno-heptose 7-phosphate in the cytoplasm. sedoheptulose 7-phosphate isomerase (EC 5.3.1.28), encoded by gmhA.
- ATP + D-Glycero-D-manno-heptose 7-phosphate -> ADP + D-Glycero-D-manno-heptose 1,7-bisphosphate + H+ in the cytoplasm. D-glycero-D-manno-heptose 7-phosphate kinase, encoded by hldE.
- D-Glycero-D-manno-heptose 1,7-bisphosphate + H2O -> D-Glycero-D-manno-heptose 1-phosphate + Phosphate in the cytoplasm. D-glycero-D-manno-heptose 1,7-bisphosphate phosphatase, encoded by gmhB.
- ATP + D-Glycero-D-manno-heptose 1-phosphate + H+ -> ADP-D-glycero-D-manno-heptose + Diphosphate in the cytoplasm. D-glycero-D-manno-hepose 1-phosphate adenyltransferase (EC 2.7.7.70), encoded by hldE.
- ADP-D-glycero-D-manno-heptose -> ADP-L-glycero-D-manno-heptose in the cytoplasm. ADP-D-glycero-D-manno-heptose epimerase (EC 5.1.3.20), encoded by rfaD.
- NAD+ + UDP-D-glucuronate -> CO2 + NADH + UDP-4-keto-pyranose in the cytoplasm. UDP-glucuronate C-4'' decarboxylase (EC 1.1.1.305), encoded by arnA.
- L-Glutamate + UDP-4-keto-pyranose <-> 2-Oxoglutarate + uridine 5''-diphospho-{beta}-4-deoxy-4-amino-L-arabinose in the cytoplasm. UDP-4''-ketopentose:UDP-4-amino-4-deoxy-L-arabinose aminotransferase (EC 2.6.1.87), encoded by arnB.
- 10-Formyltetrahydrofolate + uridine 5''-diphospho-{beta}-4-deoxy-4-amino-L-arabinose -> H+ + 5,6,7,8-Tetrahydrofolate + uridine 5''-diphospho-{beta}-4-deoxy-4-formamido-L-arabinose in the cytoplasm. UDP-L-Ara4N formyltransferase (EC 2.1.2.13), encoded by arnA.